1261063.4 (emmamglass/Gardnerella_Pangenome): Peptidoglycan biosynthesis
Organism: Gardnerella pickettii JCP8017B
8 reactions and 12 genes.
The model file names no subsystems; reactions are grouped by the subsystem or pathway that their identifiers have in BiGG, VMH, KEGG or MetaCyc, so a group may be only a fragment of its pathway.
Gene identifiers with a prefix, such as asol:BEN76_03690, appear to be sequence matches in KEGG and can belong to other species.

1. [Poly-N-Acetyl-D-Glucosaminyl-(1->4)-(N-Acetyl-D-Muramoylpentapeptide)]-Diphosphoundecaprenol:[N-Acetyl-D-Glucosaminyl-(1->4)-N-Acetyl-D-Muramoylpentapeptide]-Diphosphoundecaprenol Polysaccharidetransferase (rxn06718_c), EC 2.4.1.129
   Bactoprenyl diphosphate => Undecaprenyl-diphospho-N-acetylmuramoyl--N-acetylglucosamine-L-ala-D-glu-meso-2-6-diaminopimeloyl-D-ala-D-ala  (cytosol)
   Genes: asol:BEN76_03690 or pth:PTH_1782 or cpy:Cphy_1337 or gvh:HMPREF9231_0015

2. Udp-N-Acetyl-D-Glucosamine:Undecaprenyl-Diphospho-N-Acetylmuramoyl-L-Alanyl-Gamma-D-Glutamyl-Meso-2,6-Diaminopimeloyl-D-Alanyl-D-Alanine 4-Beta-N-Acetylglucosaminlytransferase (rxn03408_c), EC 2.4.1.227
   Undecaprenyl-diphospho-N-acetylmuramoyl-L-alanyl-D-glutamyl-meso-2-6-diaminopimeloyl-D-alanyl-D-alanine + UDP-N-acetylglucosamine <=> Undecaprenyl-diphospho-N-acetylmuramoyl--N-acetylglucosamine-L-ala-D-glu-meso-2-6-diaminopimeloyl-D-ala-D-ala + UDP  (cytosol)
   Genes: lxy:O159_16300 or gvh:HMPREF9231_1083

3. Undecaprenyl-diphosphate phosphohydrolase (rxn03901_c), EC 3.6.1.27
   Bactoprenyl diphosphate + H2O => Phosphate + 2 H+ + Undecaprenylphosphate  (cytosol)
   Genes: avc:NCTC10951_01946 or sgg:SGGBAA2069_c17470

4. Udpmurac(Oyl-L-Ala-D-Gamma-Glu-L-Lys-D-Ala-D-Ala):Undecaprenyl-Phosphate Phospho-N-Acetylmuramoyl-Pentapeptide-Transferase (rxn03903_c), EC 2.7.8.13
   Undecaprenylphosphate + UDPMurAc(oyl-L-Ala-D-gamma-Glu-L-Lys-D-Ala-D-Ala) <=> MurAc(oyl-L-Ala-D-gamma-Glu-L-Lys-D-Ala-D-Ala)-diphospho- undecaprenol + UMP  (cytosol)
   Genes: gvh:HMPREF9231_1086

5. Udp-N-Acetylmuramoyl-L-Alanyl-Gamma-D-Glutamyl-Meso-2,6-Diaminopimeloyl-D-Alanyl-D-Alanine:Undecaprenyl-Phosphate Phospho-N-Acetylmuramoyl-Pentapeptide-Transferase (rxn03904_c), EC 2.7.8.13
   UDP-N-acetylmuramoyl-L-alanyl-D-glutamyl-6-carboxy-L-lysyl-D-alanyl- D-alanine + Undecaprenylphosphate <=> Undecaprenyl-diphospho-N-acetylmuramoyl-L-alanyl-D-glutamyl-meso-2-6-diaminopimeloyl-D-alanyl-D-alanine + UMP  (cytosol)
   Genes: gvh:HMPREF9231_1086

6. Udp-N-Acetyl-D-Glucosamine:N-Acetyl-Alpha-D-Muramyl(Oyl-L-Ala-Gamma-D-Glu-L-Lys-D-Ala-D-Ala)-Diphosphoundecaprenol 4-Beta-N-Acetylglucosaminlytransferase (rxn03933_c), EC 2.4.1.227
   UDP-N-acetylglucosamine + MurAc(oyl-L-Ala-D-gamma-Glu-L-Lys-D-Ala-D-Ala)-diphospho- undecaprenol <=> UDP + Undecaprenyl-diphospho-N-acetylmuramoyl-(N-acetylglucosamine)-L-alanyl-gamma-D-glutamyl-L-lysyl-D-alanyl-D-alanine  (cytosol)
   Genes: lxy:O159_16300 or gvh:HMPREF9231_1083

7. L-alanyl-tRNA:undecaprenyl-diphospho-N-acetylmuramoyl-(N-acetylglucosamine)-L-alanyl-gamma-D-glutamyl-L-lysyl-D-alanyl-D-alanine N6-alanyltransferase (rxn13996_c), EC 2.3.2.10
   Undecaprenyl-diphospho-N-acetylmuramoyl-(N-acetylglucosamine)-L-alanyl-gamma-D-glutamyl-L-lysyl-D-alanyl-D-alanine + L-Alanyl-tRNA <=> Undecaprenyl-diphospho-N-acetylmuramoyl-(N-acetylglucosamine)-L-alanyl-gamma-D-glutamyl-L-lysyl-(L-alanyl)-D-alanyl-D-alanine + tRNA(Ala) + H+  (cytosol)
   Genes: gvh:HMPREF9231_1109

8. Udp-N-Acetylmuramoyl-L-Alanyl-D-Glutamyl-L-Lysine:Alanyl-D-Alanine Ligase (Adp-Forming) (rxn03140_c), EC 6.3.2.10
   UDP-N-acetylmuramoyl-L-alanyl-D-glutamyl-L-lysine + ATP + Ala-Ala <=> UDP-N-acetylmuramoyl-L-alanyl-D-glutamyl-L-lysyl-D-alanyl-D-alanine + ADP + Phosphate + H+  (cytosol)
   Genes: gvh:HMPREF9231_1087 or slac:SKTS_14590